# Biosynthesis of secondary metabolites - Neurospora crassa (part 2 of 3)
KEGG pathway ncr01110
Organism: Neurospora crassa (Eukaryotes > Fungi > Ascomycetes > Sordariomycetes)
Derived from the reference map by orthology, which does not show that the pathway is active here.

## Riboflavin biosynthesis, plants and bacteria, GTP => riboflavin/FMN/FAD (module M00125, partly present)
7) 6,7-Dimethyl-8-(D-ribityl)lumazine <=> Riboflavin. 2 6,7-Dimethyl-8-(D-ribityl)lumazine <=> Riboflavin + 5-Amino-6-(1-D-ribitylamino)uracil (R00066, EC 2.5.1.9). Catalysed by riboflavin synthase: rib-5 (NCU07456).
8) Riboflavin <=> FMN. ATP + Riboflavin <=> ADP + FMN (R00549, EC 2.7.1.26). Catalysed by riboflavin kinase: NCU03970.
9) FMN <=> FAD. ATP + FMN <=> Diphosphate + FAD (R00161, EC 2.7.7.2). Catalysed by FAD synthetase: NCU09233.

## Pantothenate biosynthesis, valine/L-aspartate => pantothenate (module M00119, partly present)
1) L-Valine <=> 3-Methyl-2-oxobutanoic acid. Reaction R01214 (NCU00792, NCU04292, ilv-6), as in step 5 of module M00019.
2) 3-Methyl-2-oxobutanoic acid <=> 2-Dehydropantoate. 5,10-Methylenetetrahydrofolate + 3-Methyl-2-oxobutanoic acid + H2O <=> Tetrahydrofolate + 2-Dehydropantoate (R01226, EC 2.1.2.11). Catalysed by 3-methyl-2-oxobutanoate hydroxymethyltransferase: pan-2 (NCU10048).
3) 2-Dehydropantoate <=> (R)-Pantoate. (R)-Pantoate + NADP+ <=> 2-Dehydropantoate + NADPH + H+ (R02472, EC 1.1.1.169). Catalysed by 2-dehydropantoate 2-reductase: pan-3 (NCU07836).
4) New starting compound: L-Aspartate <=> beta-Alanine. L-Aspartate <=> beta-Alanine + CO2 (R00489, EC 4.1.1.15). Catalysed by glutamate decarboxylase: NCU00678, NCU06112, NCU06803.
5) (R)-Pantoate + beta-Alanine <=> Pantothenate. ATP + (R)-Pantoate + beta-Alanine <=> AMP + Diphosphate + Pantothenate (R02473, EC 6.3.2.1). Catalysed by pantoate--beta-alanine ligase: pan-4 (NCU08661).

## Ornithine-ammonia cycle (module M00978, partly present)
1) Ammonia <=> L-Glutamine. ATP + L-Glutamate + Ammonia <=> ADP + Orthophosphate + L-Glutamine (R00253, EC 6.3.1.2). Catalysed by glutamine synthetase: NCU02479, gln-2 (NCU04856), gln-1 (NCU06724).
2) L-Glutamine <=> Carbamoyl phosphate. 2 ATP + L-Glutamine + HCO3- + H2O <=> 2 ADP + Orthophosphate + L-Glutamate + Carbamoyl phosphate (R00575, EC 6.3.5.5). Catalysed by carbamoyl-phosphate synthase large subunit: arg-3 (NCU02677); carbamoyl-phosphate synthase small subunit: arg-2 (NCU07732); carbamoyl-phosphate synthase / aspartate carbamoyltransferase: pyr-3 (NCU08287).
3) Carbamoyl phosphate <=> L-Citrulline. Carbamoyl phosphate + L-Ornithine <=> Orthophosphate + L-Citrulline (R01398, EC 2.1.3.3). Catalysed by ornithine carbamoyltransferase: arg-12 (NCU01667).
4) L-Citrulline <=> N-(L-Arginino)succinate. ATP + L-Citrulline + L-Aspartate <=> AMP + Diphosphate + N-(L-Arginino)succinate (R01954, EC 6.3.4.5). Catalysed by argininosuccinate synthase: arg-1 (NCU02639).
5) N-(L-Arginino)succinate <=> L-Arginine. N-(L-Arginino)succinate <=> Fumarate + L-Arginine (R01086, EC 4.3.2.1). Catalysed by argininosuccinate lyase: arg-10 (NCU08162).
6) L-Arginine <=> CO2 + Ammonia. Reaction R13308. No gene is listed for this step.

## Fusarinine C biosynthesis, ornithine => fusarinine C (module M01071, partly present)
1) (R)-Mevalonate <=> Mevalonyl-CoA (R13751). Catalysed by mevalonyl-CoA ligase: NCU06063.
2) Mevalonyl-CoA => Anhydromevalonyl-CoA. Reaction R13752. No gene is listed for this step.
3) New starting compound: L-Ornithine => N5-Hydroxy-L-ornithine. L-Ornithine + NADH + H+ + Oxygen <=> N5-Hydroxy-L-ornithine + NAD+ + H2O (R10790, EC 1.14.13.196). Catalysed by L-ornithine N5-monooxygenase: NCU07117. Alternatively: Reaction R10789 (NCU07117), as in step 1 of module M01070.
4) Anhydromevalonyl-CoA + N5-Hydroxy-L-ornithine => N5-Anhydromevalonyl-N5-hydroxy-L-ornithine. N5-Hydroxy-L-ornithine + Anhydromevalonyl-CoA <=> N5-Anhydromevalonyl-N5-hydroxy-L-ornithine + CoA (R13753, EC 2.3.1.-). Catalysed by N5-hydroxy-L-ornithine N5-transacylase: NCU06062.
5) N5-Anhydromevalonyl-N5-hydroxy-L-ornithine => Fusarinine C. 3 N5-Anhydromevalonyl-N5-hydroxy-L-ornithine <=> Fusarinine C (R13754). Catalysed by fusarinine C synthase: NCU08441.

## Further reactions
* Cycloartenol <=> 24-Methylidenecycloartanol. Cycloartenol + S-Adenosyl-L-methionine <=> 24-Methylidenecycloartanol + S-Adenosyl-L-homocysteine (R07481, EC 2.1.1.41). Catalysed by sterol 24-C-methyltransferase: NCU02502, erg-4.
* Obtusifoliol <=> 4alpha-Methyl-5alpha-ergosta-8,14,24(28)-trien-3beta-ol. Obtusifoliol + 3 [Reduced NADPH---hemoprotein reductase] + 3 Oxygen <=> 4alpha-Methyl-5alpha-ergosta-8,14,24(28)-trien-3beta-ol + Formate + 3 [Oxidized NADPH---hemoprotein reductase] + 4 H2O (R05731, EC 1.14.14.154). Catalysed by sterol 14alpha-demethylase: NCU02624.
* 4alpha-Methyl-5alpha-ergosta-8,14,24(28)-trien-3beta-ol <=> 4alpha-Methylfecosterol. 4alpha-Methyl-5alpha-ergosta-8,14,24(28)-trien-3beta-ol + NADPH + H+ <=> 4alpha-Methylfecosterol + NADP+ (R07483, EC 1.3.1.70). Catalysed by Delta14-sterol reductase: erg-3.
* 4alpha-Methylfecosterol <=> 24-Methylenelophenol (R07484, EC 5.3.3.5). Catalysed by cholestenol Delta-isomerase: NCU00346.
* Delta7-Avenasterol <=> 5-Dehydroavenasterol. Delta7-Avenasterol + 2 Ferrocytochrome b5 + Oxygen + 2 H+ <=> 5-Dehydroavenasterol + 2 Ferricytochrome b5 + 2 H2O (R07486, EC 1.14.19.20). Catalysed by Delta7-sterol 5-desaturase: NCU04983, NCU06207.
* 3-Oxo-OPC8-CoA <=> OPC6-CoA. OPC6-CoA + Acetyl-CoA <=> CoA + 3-Oxo-OPC8-CoA (R07891, EC 2.3.1.16). Catalysed by acetyl-CoA acyltransferase 1: NCU04796, NCU05558, NCU09646.
* 3-Oxo-OPC6-CoA <=> OPC4-CoA. OPC4-CoA + Acetyl-CoA <=> CoA + 3-Oxo-OPC6-CoA (R07895, EC 2.3.1.16). Catalysed by acetyl-CoA acyltransferase 1: NCU04796, NCU05558, NCU09646.
* 3-Oxo-OPC4-CoA <=> (+)-7-Isojasmonic acid CoA. (+)-7-Isojasmonic acid CoA + Acetyl-CoA <=> CoA + 3-Oxo-OPC4-CoA (R07899, EC 2.3.1.16). Catalysed by acetyl-CoA acyltransferase 1: NCU04796, NCU05558, NCU09646.
* L-Phenylalanine <=> trans-Cinnamate. L-Phenylalanine <=> trans-Cinnamate + Ammonia (R00697, EC 4.3.1.24). Catalysed by phenylalanine ammonia-lyase: NCU09391.
* 4-Coumarate <=> p-Coumaroyl-CoA. ATP + 4-Coumarate + CoA <=> AMP + Diphosphate + p-Coumaroyl-CoA (R01616, EC 6.2.1.12). Catalysed by 4-coumarate--CoA ligase: NCU10546.
* 4-Hydroxybenzoate + all-trans-Polyprenyl diphosphate <=> 4-Hydroxy-3-polyprenylbenzoate. all-trans-Polyprenyl diphosphate + 4-Hydroxybenzoate <=> 4-Hydroxy-3-polyprenylbenzoate + Diphosphate (R05000, EC 2.5.1.39). Catalysed by 4-hydroxybenzoate polyprenyltransferase: NCU01553.
* 2-Methoxy-6-all-trans-polyprenyl-1,4-benzoquinol <=> 5-Methoxy-2-methyl-3-(all-trans-polyprenyl)benzene-1,4-diol. S-Adenosyl-L-methionine + 2-Methoxy-6-all-trans-polyprenyl-1,4-benzoquinol <=> S-Adenosyl-L-homocysteine + 5-Methoxy-2-methyl-3-(all-trans-polyprenyl)benzene-1,4-diol (R09737, EC 2.1.1.201). Catalysed by 2-methoxy-6-polyprenyl-1,4-benzoquinol methylase: NCU09862.
* 5-Methoxy-2-methyl-3-(all-trans-polyprenyl)benzene-1,4-diol <=> 3-Demethylubiquinol. 5-Methoxy-2-methyl-3-(all-trans-polyprenyl)benzene-1,4-diol + Reduced acceptor + Oxygen <=> 3-Demethylubiquinol + Acceptor + H2O (R12067, EC 1.14.99.60). Catalysed by 3-demethoxyubiquinol 3-hydroxylase: NCU03957.
* D-Fructose 6-phosphate <=> D-Mannose 6-phosphate. D-Mannose 6-phosphate <=> D-Fructose 6-phosphate (R00772, EC 5.3.1.8). Catalysed by mannose-6-phosphate isomerase: NCU02322, NCU07165.
* D-Mannose 6-phosphate <=> D-Mannose 1-phosphate (R01818, EC 5.4.2.8). Catalysed by phosphomannomutase: sec53 (NCU02829).
* D-Mannose 1-phosphate <=> GDP-mannose. GTP + D-Mannose 1-phosphate <=> Diphosphate + GDP-mannose (R00885, EC 2.7.7.13). Catalysed by mannose-1-phosphate guanylyltransferase: NCU05937, NCU06003.
* L-Methionine <=> S-Adenosyl-L-methionine. Orthophosphate + Diphosphate + S-Adenosyl-L-methionine <=> ATP + L-Methionine + H2O (R00177, EC 2.5.1.6). Catalysed by S-adenosylmethionine synthetase: eth-1 (NCU02657).
* L-Tryptophan <=> Tryptamine. L-Tryptophan <=> Tryptamine + CO2 (R00685, EC 4.1.1.105, 4.1.1.28). Catalysed by aromatic-L-amino-acid/L-tryptophan decarboxylase: NCU08275.
* Amylose <=> Starch (R02110, EC 2.4.1.18). Catalysed by 1,4-alpha-glucan branching enzyme: NCU05429.
* Lycopene <=> gamma-Carotene (R05341, EC 5.5.1.19). Catalysed by 15-cis-phytoene synthase / lycopene beta-cyclase: al-2.
* gamma-Carotene <=> beta-Carotene (R03824, EC 5.5.1.19). Catalysed by 15-cis-phytoene synthase / lycopene beta-cyclase: al-2.
* L-Arogenate <=> L-Phenylalanine. L-Arogenate <=> L-Phenylalanine + H2O + CO2 (R00691, EC 4.2.1.51). Catalysed by prephenate dehydratase: NCU00409.
* O-Acetyl-L-serine + Hydrogen sulfide <=> L-Cysteine. O-Acetyl-L-serine + Hydrogen sulfide <=> L-Cysteine + Acetate (R00897, EC 2.5.1.47). Catalysed by cysteine synthase: cys-12 (NCU02564), cys-17 (NCU06452); O-acetylhomoserine/O-acetylserine sulfhydrylase: NCU01652.
* 3-Dehydroshikimate <=> 3,4-Dihydroxybenzoate. 3-Dehydroshikimate <=> 3,4-Dihydroxybenzoate + H2O (R01627, EC 4.2.1.118). Catalysed by 3-dehydroshikimate dehydratase: qa-4 (NCU06024).
* L-Histidine => Hercynine. L-Histidine + 3 S-Adenosyl-L-methionine + H+ <=> Hercynine + 3 S-Adenosyl-L-homocysteine (R01169, EC 2.1.1.44). Catalysed by L-histidine Nalpha-methyltransferase / hercynylcysteine S-oxide synthase: egt-1 (NCU04343).
* trans,trans-Farnesyl diphosphate <=> ditrans,polycis-Polyprenyl diphosphate. trans,trans-Farnesyl diphosphate + n Isopentenyl diphosphate <=> ditrans,polycis-Polyprenyl diphosphate + n Diphosphate (R05556, EC 2.5.1.87). Catalysed by ditrans,polycis-polyprenyl diphosphate synthase: NCU03460; dehydrodolichyl diphosphate syntase complex subunit NUS1: NCU09312.
* trans,trans-Farnesyl diphosphate <=> all-trans-Hexaprenyl diphosphate. trans,trans-Farnesyl diphosphate + 3 Isopentenyl diphosphate <=> all-trans-Hexaprenyl diphosphate + 3 Diphosphate (R09245, EC 2.5.1.83). Catalysed by hexaprenyl diphosphate synthase: NCU02305.
* trans,trans-Farnesyl diphosphate <=> S-Farnesyl protein. trans,trans-Farnesyl diphosphate + Protein-cysteine <=> S-Farnesyl protein + Diphosphate (R09844, EC 2.5.1.58). Catalysed by protein farnesyltransferase subunit beta: NCU05999; protein farnesyltransferase/geranylgeranyltransferase type-1 subunit alpha: NCU03632.
* S-Farnesyl protein <=> Protein C-terminal S-farnesyl-L-cysteine. S-Farnesyl protein + H2O <=> Protein C-terminal S-farnesyl-L-cysteine + Peptide (R09845, EC 3.4.24.84). Catalysed by STE24 endopeptidase: NCU03637; intramembrane prenyl-peptidase: NCU11314.
* Protein C-terminal S-farnesyl-L-cysteine <=> Protein C-terminal S-farnesyl-L-cysteine methyl ester. S-Adenosyl-L-methionine + Protein C-terminal S-farnesyl-L-cysteine <=> S-Adenosyl-L-homocysteine + Protein C-terminal S-farnesyl-L-cysteine methyl ester (R04496, EC 2.1.1.100). Catalysed by protein-S-isoprenylcysteine O-methyltransferase: NCU00034.
* Farnesylcysteine <=> 2-trans,6-trans-Farnesal. Farnesylcysteine + Oxygen + H2O <=> 2-trans,6-trans-Farnesal + L-Cysteine + Hydrogen peroxide (R09562, EC 1.8.3.5, 1.8.3.6). Catalysed by prenylcysteine oxidase / farnesylcysteine lyase: NCU09710.
* Lanosterol <=> 4,4-Dimethyl-5alpha-cholesta-8,14,24-trien-3beta-ol. Lanosterol + 6 Reduced ferredoxin + 6 H+ + 3 Oxygen <=> 4,4-Dimethyl-5alpha-cholesta-8,14,24-trien-3beta-ol + Formate + 6 Oxidized ferredoxin + 4 H2O (R12323, EC 1.14.15.36). Catalysed by sterol 14alpha-demethylase: NCU02624.
* Acyl-carrier protein + Malonyl-CoA <=> Malonyl-[acyl-carrier protein]. Malonyl-CoA + Acyl-carrier protein <=> CoA + Malonyl-[acyl-carrier protein] (R01626, EC 2.3.1.39). Catalysed by [acyl-carrier-protein] S-malonyltransferase: NCU04010.
* Acetyl-CoA + Oxaloacetate <=> Citrate. ATP + Citrate + CoA <=> ADP + Orthophosphate + Acetyl-CoA + Oxaloacetate (R00352, EC 2.3.3.8). Catalysed by ATP citrate (pro-S)-lyase: NCU06783, NCU06785.
* Acetyl-CoA <=> Malonyl-CoA. ATP + Acetyl-CoA + HCO3- <=> ADP + Orthophosphate + Malonyl-CoA (R00742, EC 6.4.1.2). Catalysed by acetyl-CoA carboxylase / biotin carboxylase 1: NCU08535.
* Acetaldehyde <=> Acetate. Acetaldehyde + NAD+ + H2O <=> Acetate + NADH + H+ (R00710, EC 1.2.1.3). Catalysed by aldehyde dehydrogenase (NAD+): NCU00378, NCU03415, NCU07053.
* Acetate <=> Acetyl-CoA. ATP + Acetate + CoA <=> AMP + Diphosphate + Acetyl-CoA (R00235, EC 6.2.1.1). Catalysed by acetyl-CoA synthetase: acu-5 (NCU06836).
* Propanoyl-CoA + Acetyl-CoA <=> 2-Methylacetoacetyl-CoA. Propanoyl-CoA + Acetyl-CoA <=> CoA + 2-Methylacetoacetyl-CoA (R00927, EC 2.3.1.16). Catalysed by acetyl-CoA acyltransferase 1: NCU04796, NCU05558, NCU09646.
* cis-beta-D-Glucosyl-2-hydroxycinnamate <=> cis-2-Hydroxycinnamate. cis-beta-D-Glucosyl-2-hydroxycinnamate + H2O <=> cis-2-Hydroxycinnamate + D-Glucose (R04998, EC 3.2.1.21). Catalysed by beta-glucosidase: gh1-1 (NCU00130); beta-glucosidase: gh3-1 (NCU03641), gh3-4 (NCU04952), gh3-5 (NCU05577), gh3-6 (NCU07487), gh3-2 (NCU08054), gh3-3 (NCU08755).
* trans-Cinnamate <=> Cinnamoyl-CoA. ATP + trans-Cinnamate + CoA <=> AMP + Diphosphate + Cinnamoyl-CoA (R02255, EC 6.2.1.12). Catalysed by 4-coumarate--CoA ligase: NCU10546.
* Very-long-chain acyl-CoA + Malonyl-CoA <=> Very-long-chain 3-oxoacyl-CoA. Very-long-chain acyl-CoA + Malonyl-CoA <=> Very-long-chain 3-oxoacyl-CoA + CO2 + CoA (R10825, EC 2.3.1.199). Catalysed by fatty acid elongase 3: NCU06694.
* Malonyl-CoA <=> Dodecanoyl-[acyl-carrier protein]. Malonyl-CoA + Acetyl-CoA <=> Dodecanoyl-[acyl-carrier protein] (R11671). Catalysed by 3-oxoacyl-[acyl-carrier protein] reductase: NCU06905, NCU07964, NCU09473; [acyl-carrier-protein] S-malonyltransferase: NCU04010.
* 4-Hydroxybenzoate + all-trans-Nonaprenyl diphosphate <=> 3-Nonaprenyl-4-hydroxybenzoate. all-trans-Nonaprenyl diphosphate + 4-Hydroxybenzoate <=> Diphosphate + 3-Nonaprenyl-4-hydroxybenzoate (R07273, EC 2.5.1.39). Catalysed by 4-hydroxybenzoate polyprenyltransferase: NCU01553.
* L-Aspartate <=> Oxaloacetate. L-Aspartate + 2-Oxoglutarate <=> Oxaloacetate + L-Glutamate (R00355, EC 2.6.1.1). Catalysed by aspartate aminotransferase, cytoplasmic: NCU07941; aspartate aminotransferase, mitochondrial: NCU08411.
* Oxaloacetate <=> Phosphoenolpyruvate. ATP + Oxaloacetate <=> ADP + Phosphoenolpyruvate + CO2 (R00341, EC 4.1.1.49). Catalysed by phosphoenolpyruvate carboxykinase (ATP): acu-6 (NCU09873).
* Pyruvate <=> Phosphoenolpyruvate. ATP + Pyruvate <=> ADP + Phosphoenolpyruvate (R00200, EC 2.7.1.40). Catalysed by pyruvate kinase: ace-8 (NCU06075).
* Pyruvate <=> Acetyl-CoA. Pyruvate + CoA + NAD+ <=> Acetyl-CoA + CO2 + NADH + H+ (R00209, EC 1.2.1.104). Catalysed by pyruvate dehydrogenase E1 component subunit alpha: ace-2 (NCU06482); pyruvate dehydrogenase E1 component subunit beta: ace-3 (NCU03004); dihydrolipoyl dehydrogenase: NCU02407; pyruvate dehydrogenase E2 component (dihydrolipoyllysine-residue acetyltransferase): ace-4 (NCU07659).
* Caffeate <=> Caffeoyl-CoA. ATP + Caffeate + CoA <=> AMP + Diphosphate + Caffeoyl-CoA (R01943, EC 6.2.1.12). Catalysed by 4-coumarate--CoA ligase: NCU10546.
* Ferulate <=> Feruloyl-CoA. ATP + Ferulate + CoA <=> AMP + Diphosphate + Feruloyl-CoA (R02194, EC 6.2.1.12). Catalysed by 4-coumarate--CoA ligase: NCU10546.
* Sinapyl alcohol <=> Syringyl lignin (R03919, EC 1.11.1.21). Catalysed by catalase-peroxidase: cat-2 (NCU05770).
* Sinapate <=> Sinapoyl-CoA. ATP + Sinapate + CoA <=> AMP + Diphosphate + Sinapoyl-CoA (R02221, EC 6.2.1.12). Catalysed by 4-coumarate--CoA ligase: NCU10546.
* 5-Hydroxyferulic acid <=> 5-Hydroxyferuloyl-CoA. 5-Hydroxyferulic acid + CoA + ATP <=> 5-Hydroxyferuloyl-CoA + AMP + Diphosphate (R06583, EC 6.2.1.12). Catalysed by 4-coumarate--CoA ligase: NCU10546.
* 3,4-Dihydroxy-L-phenylalanine <=> Dopamine. 3,4-Dihydroxy-L-phenylalanine <=> Dopamine + CO2 (R02080, EC 4.1.1.28). Catalysed by aromatic-L-amino-acid/L-tryptophan decarboxylase: NCU08275.
* Dopamine <=> 3,4-Dihydroxyphenylacetaldehyde. Dopamine + H2O + Oxygen <=> 3,4-Dihydroxyphenylacetaldehyde + Ammonia + Hydrogen peroxide (R04300, EC 1.4.3.21). Catalysed by primary-amine oxidase: NCU05518, NCU09406.
* L-Tyrosine <=> 3-(4-Hydroxyphenyl)pyruvate. L-Tyrosine + H2O + Oxygen <=> 3-(4-Hydroxyphenyl)pyruvate + Ammonia + Hydrogen peroxide (R00729, EC 1.4.3.2). Catalysed by L-amino-acid oxidase: lao (NCU01066).
* L-Tyrosine <=> 3,4-Dihydroxy-L-phenylalanine. L-Tyrosine + Oxygen <=> 3,4-Dihydroxy-L-phenylalanine + H2O (R00731, EC 1.14.18.1). Catalysed by tyrosinase: T (NCU00776), NCU05762, NCU08615, NCU09199, NCU10031, NCU10865, NCU11382.
* L-Tyrosine <=> 3-(4-Hydroxyphenyl)pyruvate. L-Tyrosine + 2-Oxoglutarate <=> 3-(4-Hydroxyphenyl)pyruvate + L-Glutamate (R00734, EC 2.6.1.1, 2.6.1.5, 2.6.1.57, 2.6.1.9). Catalysed by histidinol-phosphate aminotransferase: NCU06360; aromatic amino acid aminotransferase I / 2-aminoadipate transaminase: NCU09116; aspartate aminotransferase, cytoplasmic: NCU07941; aspartate aminotransferase, mitochondrial: NCU08411.
* L-Tyrosine <=> Tyramine. L-Tyrosine <=> Tyramine + CO2 (R00736, EC 4.1.1.28). Catalysed by aromatic-L-amino-acid/L-tryptophan decarboxylase: NCU08275.
* Tyramine <=> Dopamine. Tyramine + Oxygen + NADH + H+ <=> Dopamine + NAD+ + H2O (R02383, EC 1.14.18.1). Catalysed by tyrosinase: T, NCU05762, NCU08615, NCU09199, NCU10031, NCU10865, NCU11382.
* Coniferyl alcohol <=> Guaiacyl lignin (R02596, EC 1.11.1.21). Catalysed by catalase-peroxidase: cat-2.
* 4-Coumaryl alcohol <=> p-Hydroxyphenyl lignin (R04007, EC 1.11.1.21). Catalysed by catalase-peroxidase: cat-2.
* Geranylgeranyl diphosphate <=> all-trans-Hexaprenyl diphosphate. Geranylgeranyl diphosphate + 2 Isopentenyl diphosphate <=> all-trans-Hexaprenyl diphosphate + 2 Diphosphate (R09246, EC 2.5.1.82). Catalysed by hexaprenyl diphosphate synthase: NCU02305.
* Dimethylallyl diphosphate <=> tRNA containing 6-isopentenyladenosine. Dimethylallyl diphosphate + tRNA adenine <=> Diphosphate + tRNA containing 6-isopentenyladenosine (R01122, EC 2.5.1.75). Catalysed by tRNA dimethylallyltransferase: NCU10185.
* Menaquinone <=> Menaquinol. Menaquinone + H+ + NADH <=> Menaquinol + NAD+ (R02964, EC 1.6.5.2). Catalysed by NAD(P)H dehydrogenase (quinone): ncw-4 (NCU02948).
* Phylloquinol <=> Phylloquinone. Phylloquinone + NADH + H+ <=> Phylloquinol + NAD+ (R03816, EC 1.6.5.2). Catalysed by NAD(P)H dehydrogenase (quinone): ncw-4.
* L-Glutamate <=> 2-Oxoglutarate. 2 L-Glutamate + NAD+ <=> L-Glutamine + 2-Oxoglutarate + NADH + H+ (R00093, EC 1.4.1.14). Catalysed by glutamate synthase (NADH): en(am)-2 (NCU01744).
* 2-Oxoglutarate <=> (R)-2-Hydroxybutane-1,2,4-tricarboxylate. Acetyl-CoA + H2O + 2-Oxoglutarate <=> (R)-2-Hydroxybutane-1,2,4-tricarboxylate + CoA (R00271, EC 2.3.3.14). Catalysed by homocitrate synthase: lys-5 (NCU05526).
* (R)-2-Hydroxybutane-1,2,4-tricarboxylate <=> (Z)-But-1-ene-1,2,4-tricarboxylate. (R)-2-Hydroxybutane-1,2,4-tricarboxylate <=> (Z)-But-1-ene-1,2,4-tricarboxylate + H2O (R03444, EC 4.2.1.-). Catalysed by homoaconitase: NCU04280.
* 2-Oxoglutarate <=> Succinyl-CoA. 2-Oxoglutarate + CoA + NAD+ <=> Succinyl-CoA + CO2 + NADH + H+ (R08549, EC 1.2.1.105). Catalysed by 2-oxoglutarate dehydrogenase E1 component: tca-7 (NCU05425); dihydrolipoyl dehydrogenase: NCU02407; 2-oxoglutarate dehydrogenase E2 component (dihydrolipoamide succinyltransferase): NCU02438.
* L-Glutamate <=> L-Glutamyl 5-phosphate. ATP + L-Glutamate <=> ADP + L-Glutamyl 5-phosphate (R00239, EC 2.7.2.11). Catalysed by glutamate 5-kinase: pro-4 (NCU00106).
* L-Glutamate <=> N-Acetyl-L-glutamate. Acetyl-CoA + L-Glutamate <=> CoA + N-Acetyl-L-glutamate (R00259, EC 2.3.1.1). Catalysed by amino-acid N-acetyltransferase: arg-14 (NCU07682); glutamate N-acetyltransferase / amino-acid N-acetyltransferase: arg-4 (NCU10468).
* N-Acetyl-L-glutamate <=> N-Acetyl-L-glutamate 5-phosphate. ATP + N-Acetyl-L-glutamate <=> ADP + N-Acetyl-L-glutamate 5-phosphate (R02649, EC 2.7.2.8). Catalysed by N-acetyl-gamma-glutamyl-phosphate reductase / acetylglutamate kinase: arg-6 (NCU00567).
* Uroporphyrinogen I <=> Coproporphyrinogen I. Uroporphyrinogen I <=> Coproporphyrinogen I + 4 CO2 (R04972, EC 4.1.1.37). Catalysed by uroporphyrinogen decarboxylase: NCU02771.
* Coproporphyrinogen III <=> Coproporphyrin III. Coproporphyrinogen III + 3 Oxygen <=> Coproporphyrin III + 3 Hydrogen peroxide (R04178, EC 1.3.3.15). Catalysed by protoporphyrinogen/coproporphyrinogen III oxidase: NCU16396.
* Heme <=> Heme O. Heme + H2O + trans,trans-Farnesyl diphosphate <=> Heme O + Diphosphate (R07411, EC 2.5.1.141). Catalysed by heme o synthase: NCU06141.
* Heme O <=> Heme A. Heme O + H2O + 2 Acceptor <=> Heme A + 2 Reduced acceptor (R07412, EC 1.17.99.9). Catalysed by heme a synthase: NCU04817.
* 3-Phospho-D-glycerate <=> 3-Phospho-D-glyceroyl phosphate. ATP + 3-Phospho-D-glycerate <=> ADP + 3-Phospho-D-glyceroyl phosphate (R01512, EC 2.7.2.3). Catalysed by phosphoglycerate kinase: pgk (NCU07914).
* 3-Phospho-D-glycerate <=> 3-Phosphonooxypyruvate. 3-Phospho-D-glycerate + NAD+ <=> 3-Phosphonooxypyruvate + NADH + H+ (R01513, EC 1.1.1.95). Catalysed by D-3-phosphoglycerate dehydrogenase / 2-oxoglutarate reductase: NCU01439.
* L-Serine <=> Pyruvate. L-Serine <=> Pyruvate + Ammonia (R00220, EC 4.3.1.17, 4.3.1.19). Catalysed by threonine dehydratase: NCU02450, NCU03607; L-serine/L-threonine ammonia-lyase: NCU03761.
* L-Serine <=> O-Phospho-L-serine. O-Phospho-L-serine + H2O <=> L-Serine + Orthophosphate (R00582, EC 3.1.3.3). Catalysed by phosphoserine phosphatase: NCU02004.
* O-Phospho-L-serine <=> 3-Phosphonooxypyruvate. O-Phospho-L-serine + 2-Oxoglutarate <=> 3-Phosphonooxypyruvate + L-Glutamate (R04173, EC 2.6.1.52). Catalysed by phosphoserine aminotransferase: ser-7 (NCU01429).
* L-Serine <=> L-Cysteine. L-Serine + Hydrogen sulfide <=> L-Cysteine + H2O (R00891, EC 4.2.1.22). Catalysed by cystathionine beta-synthase: NCU08216.
* L-Serine <=> L-Cystathionine. L-Serine + L-Homocysteine <=> L-Cystathionine + H2O (R01290, EC 4.2.1.22). Catalysed by cystathionine beta-synthase: NCU08216.
* L-Cystathionine <=> L-Cysteine. L-Cystathionine + H2O <=> L-Cysteine + Ammonia + 2-Oxobutanoate (R01001, EC 4.4.1.1). Catalysed by cystathionine gamma-lyase: cys-16 (NCU09230).
* L-Cystathionine <=> L-Homocysteine. L-Cystathionine + H2O <=> L-Homocysteine + Ammonia + Pyruvate (R01286, EC 4.4.1.13). Catalysed by cysteine-S-conjugate beta-lyase: NCU07987.
* 2-Oxo-5-methylthiopentanoic acid <=> Homomethionine. 2-Oxo-5-methylthiopentanoic acid + L-Amino acid <=> Homomethionine + 2-Oxo acid (R08622, EC 2.6.1.-). Catalysed by branched-chain amino acid aminotransferase: NCU00792, NCU04292, ilv-6.
* L-Homocysteine <=> L-Methionine. 5-Methyltetrahydropteroyltri-L-glutamate + L-Homocysteine <=> Tetrahydropteroyltri-L-glutamate + L-Methionine (R04405, EC 2.1.1.14). Catalysed by 5-methyltetrahydropteroyltriglutamate--homocysteine methyltransferase: met-8 (NCU06512).
* L-Homocysteine <=> L-Methionine. S-Methyl-L-methionine + L-Homocysteine <=> 2 L-Methionine (R11063, EC 2.1.1.10). Catalysed by homocysteine S-methyltransferase: NCU00799.
* 2-Phospho-D-glycerate <=> Phosphoenolpyruvate. 2-Phospho-D-glycerate <=> Phosphoenolpyruvate + H2O (R00658, EC 4.2.1.11). Catalysed by enolase 1/2/3: NCU01870, emp-7 (NCU10042).
* 2-Phospho-D-glycerate <=> 3-Phospho-D-glycerate (R01518, EC 5.4.2.12). Catalysed by 2,3-bisphosphoglycerate-independent phosphoglycerate mutase: emp-6 (NCU02252).
* Ammonia <=> L-Glutamine. L-Glutamine + H2O <=> L-Glutamate + Ammonia (R00256, EC 6.3.5.5). Catalysed by carbamoyl-phosphate synthase large subunit: arg-3; carbamoyl-phosphate synthase small subunit: arg-2; carbamoyl-phosphate synthase / aspartate carbamoyltransferase: pyr-3.
* L-Proline <=> (S)-1-Pyrroline-5-carboxylate. L-Proline + NAD+ <=> (S)-1-Pyrroline-5-carboxylate + NADH + H+ (R01248, EC 1.5.1.2). Catalysed by pyrroline-5-carboxylate reductase: pro-1 (NCU06471).
* L-Proline <=> (S)-1-Pyrroline-5-carboxylate. L-Proline + NADP+ <=> (S)-1-Pyrroline-5-carboxylate + NADPH + H+ (R01251, EC 1.5.1.2). Catalysed by pyrroline-5-carboxylate reductase: pro-1.
* ATP + Glycerol <=> ADP + sn-Glycerol 3-phosphate (R00847, EC 2.7.1.30). Catalysed by glycerol kinase: NCU06005.
* Links sn-Glycerol 3-phosphate and Glycerol. sn-Glycerol 3-phosphate + H2O <=> Glycerol + Orthophosphate (R00841, EC 3.1.3.21). Catalysed by glycerol-1-phosphatase: pdx-3 (NCU03068).
* ATP + Glycerone <=> ADP + Glycerone phosphate (R01011, EC 2.7.1.29). Catalysed by triose/dihydroxyacetone kinase / FAD-AMP lyase (cyclizing): dak-1 (NCU03779), NCU04400.
* ADP <=> ATP. ATP + H2O <=> ADP + Orthophosphate (R00086, EC 3.6.1.5). Catalysed by Golgi apyrase: NCU08027.
* Links 1-Acylglycerol and Glycerol. 1-Acylglycerol + H2O <=> Glycerol + Fatty acid (R01351, EC 3.1.1.23). Catalysed by acylglycerol lipase: NCU06700; acylglycerol lipase: NCU01302.
* Links D-Glyceraldehyde and D-Glycerate. D-Glyceraldehyde + NAD+ + H2O <=> D-Glycerate + NADH + H+ (R01752, EC 1.2.1.3). Catalysed by aldehyde dehydrogenase (NAD+): NCU00378, NCU03415, NCU07053.
* Links Triacylglycerol and 1,2-Diacyl-sn-glycerol. Triacylglycerol + H2O <=> 1,2-Diacyl-sn-glycerol + Fatty acid (R02250, EC 3.1.1.3). Catalysed by triacylglycerol lipase: NCU03862; TAG lipase / steryl ester hydrolase / phospholipase A2 / LPA acyltransferase: NCU09407; TAG lipase / lysophosphatidylethanolamine acyltransferase: NCU03325; lipase ATG15: NCU06436.
* 1,2-Diacyl-sn-glycerol <=> Phosphatidate. Phosphatidate + H2O <=> 1,2-Diacyl-sn-glycerol + Orthophosphate (R02239, EC 3.1.3.4). Catalysed by phosphatidate phosphatase LPIN: NCU03137; diacylglycerol diphosphate phosphatase / phosphatidate phosphatase: NCU05941.
* CDP-diacylglycerol <=> Phosphatidylserine. CDP-diacylglycerol + L-Serine <=> CMP + Phosphatidylserine (R01800, EC 2.7.8.8). Catalysed by CDP-diacylglycerol---serine O-phosphatidyltransferase: NCU02381.
* Phosphatidylserine <=> Phosphatidylethanolamine. Phosphatidylserine <=> Phosphatidylethanolamine + CO2 (R02055, EC 4.1.1.65). Catalysed by phosphatidylserine decarboxylase: NCU01004, NCU02302, NCU03695, NCU05098.
* Phosphatidylethanolamine <=> Phosphatidate. Phosphatidylethanolamine + H2O <=> Ethanolamine + Phosphatidate (R02051, EC 3.1.4.4). Catalysed by phospholipase D1/2: NCU03955, NCU06342, NCU10400.
* Phosphatidate <=> CDP-diacylglycerol. CTP + Phosphatidate <=> Diphosphate + CDP-diacylglycerol (R01799, EC 2.7.7.41). Catalysed by phosphatidate cytidylyltransferase: NCU09643.
* Phosphatidylcholine <=> Phosphatidate. Phosphatidylcholine + H2O <=> Phosphatidate + Choline (R01310, EC 3.1.4.4). Catalysed by phospholipase D1/2: NCU03955, NCU06342, NCU10400.
* Phosphatidate <=> 1-Acyl-sn-glycerol 3-phosphate. Phosphatidate + CoA <=> 1-Acyl-sn-glycerol 3-phosphate + Acyl-CoA (R02241, EC 2.3.1.51). Catalysed by lysophosphatidate acyltransferase: NCU00168; lysophospholipid acyltransferase: NCU06194; TAG lipase / steryl ester hydrolase / phospholipase A2 / LPA acyltransferase: NCU09407; 1-acylglycerol-3-phosphate O-acyltransferase: NCU04580.
* Links 1,2-Diacyl-sn-glycerol and Triacylglycerol. Phospholipid + 1,2-Diacyl-sn-glycerol <=> Lysophospholipid + Triacylglycerol (R05333, EC 2.3.1.158). Catalysed by phospholipid:diacylglycerol acyltransferase: NCU02416.
* Links Triacylglycerol and 1,2-Diacyl-sn-glycerol. Triacylglycerol + CoA <=> 1,2-Diacyl-sn-glycerol + Acyl-CoA (R02251, EC 2.3.1.20). Catalysed by diacylglycerol O-acyltransferase 1: NCU00035.
* 1,2-Diacyl-sn-glycerol <=> Phosphatidate. CTP + 1,2-Diacyl-sn-glycerol <=> CDP + Phosphatidate (R09944, EC 2.7.1.174). Catalysed by diacylglycerol kinase (CTP): NCU03381.
* Phosphatidylcholine <=> (9Z,12Z,15Z)-Octadecatrienoic acid. Phosphatidylcholine + H2O <=> 1-Acyl-sn-glycero-3-phosphocholine + (9Z,12Z,15Z)-Octadecatrienoic acid (R07859, EC 3.1.1.4). Catalysed by TAG lipase / steryl ester hydrolase / phospholipase A2 / LPA acyltransferase: NCU09407; cytosolic phospholipase A2: NCU08298.
* Phosphatidylethanolamine <=> Phosphatidyl-N-methylethanolamine. S-Adenosyl-L-methionine + Phosphatidylethanolamine <=> S-Adenosyl-L-homocysteine + Phosphatidyl-N-methylethanolamine (R02056, EC 2.1.1.17). Catalysed by phosphatidylethanolamine/phosphatidyl-N-methylethanolamine N-methyltransferase: NCU04699; phosphatidylethanolamine N-methyltransferase: chol-1 (NCU08045).
* Phosphatidyl-N-methylethanolamine <=> Phosphatidyl-N-dimethylethanolamine. S-Adenosyl-L-methionine + Phosphatidyl-N-methylethanolamine <=> S-Adenosyl-L-homocysteine + Phosphatidyl-N-dimethylethanolamine (R03424, EC 2.1.1.71). Catalysed by phosphatidylethanolamine/phosphatidyl-N-methylethanolamine N-methyltransferase: NCU04699.
* Phosphatidyl-N-dimethylethanolamine <=> Phosphatidylcholine. S-Adenosyl-L-methionine + Phosphatidyl-N-dimethylethanolamine <=> S-Adenosyl-L-homocysteine + Phosphatidylcholine (R01320, EC 2.1.1.71). Catalysed by phosphatidylethanolamine/phosphatidyl-N-methylethanolamine N-methyltransferase: NCU04699.
* Phosphatidylethanolamine <=> 1,2-Diacyl-sn-glycerol. CDP-ethanolamine + 1,2-Diacyl-sn-glycerol <=> CMP + Phosphatidylethanolamine (R02057, EC 2.7.8.1). Catalysed by ethanolaminephosphotransferase: NCU01993, NCU03223.
* ADP <=> ATP. ATP + NDP <=> ADP + Nucleoside triphosphate (R00331, EC 2.7.4.6). Catalysed by nucleoside-diphosphate kinase: ndk-1 (NCU04202).
* L-Ornithine <=> L-Glutamate 5-semialdehyde. L-Ornithine + 2-Oxoglutarate <=> L-Glutamate 5-semialdehyde + L-Glutamate (R00667, EC 2.6.1.13). Catalysed by ornithine--oxo-acid transaminase: ota (NCU00194).
* L-Glutamate 5-semialdehyde <=> L-Glutamyl 5-phosphate. L-Glutamate 5-semialdehyde + Orthophosphate + NADP+ <=> L-Glutamyl 5-phosphate + NADPH + H+ (R03313, EC 1.2.1.41). Catalysed by glutamate-5-semialdehyde dehydrogenase: pro-3 (NCU01412).
* N-Acetyl-L-glutamate 5-semialdehyde <=> N-Acetyl-L-glutamate 5-phosphate. N-Acetyl-L-glutamate 5-semialdehyde + Orthophosphate + NADP+ <=> N-Acetyl-L-glutamate 5-phosphate + NADPH + H+ (R03443, EC 1.2.1.38). Catalysed by N-acetyl-gamma-glutamyl-phosphate reductase / acetylglutamate kinase: arg-6.
